One subsystem of AGORA2 Helicobacter pylori HP250BSi, a genome-scale metabolic model of Helicobacter pylori HP250BSi, version 2.01: 24 reactions and 32 genes.
Reactions are grouped by the subsystem they have in other AGORA2 strains.

reaction | equation | compartment | EC | gene rule | PMID
1-Pyrroline-4-hydroxy-2-carboxylate aminohydrolase (decyclizing) | 1-Pyrroline-4-hydroxy-2-carboxylate + H2O + H+ <-> 2,5-Dioxopentanoate + Ammonium | cytoplasm | 3.5.4.22 | HMPREF1447_RS06305 | -
5-deoxyadenosine nuclosidase | 5-Deoxyadenosine + H2O -> 5-deoxyribose + Adenine | cytoplasm | - | - | -
N-acetylornithine carbamoyltransferase | N(2)-acetyl-L-ornithine + Carbamoyl phosphate -> N-Acetyl-L-citrulline + phosphate | cytoplasm | 2.1.3.9 | HMPREF1447_RS05345 or WP_001949974.1 | -
Adenosylmethionine Decarboxylase | S-Adenosyl-L-methionine + H+ -> S-Adenosylmethioninamine + CO2 | cytoplasm | 4.1.1.50 | - | -
amidase | 4-Guanidinobutanamide + H2O -> 4-Guanidinobutanoate + Ammonium | cytoplasm | 3.5.1.4 | HMPREF1447_RS05045 | -
L-Arginine:glycine amidinotransferase | 4-Aminobutanoate + L-arginine <-> 4-Guanidinobutanoate + Ornithine | cytoplasm | - | WP_001950121.1 or HMPREF1447_RS06255 | -
ornithine transaminase | 2-Oxoglutarate + Ornithine -> L-Glutamate 5-semialdehyde + L-glutamate | cytoplasm | 2.6.1.13 | - | -
amidase | H2O + 2-Phenylacetamide -> Ammonium + phenylacetate | cytoplasm | 3.5.1.4 | HMPREF1447_RS05045 | -
amidase | Acetamide + H2O -> Acetate + Ammonium | cytoplasm | 3.5.1.4 | HMPREF1447_RS05045 | -
amidase | Acrylamide + H2O -> acrylate + Ammonium | cytoplasm | 3.5.1.4 | HMPREF1447_RS05045 | -
arginine decarboxylase | L-arginine + H+ -> agmatinium(2+) + CO2 | cytoplasm | 4.1.1.19 | HMPREF1447_RS00240 or WP_001949206.1 | -
Agmantine deiminase | agmatinium(2+) + H2O -> N-Carbamoylputrescine + Ammonium | cytoplasm | 3.5.3.12 | HMPREF1447_RS01490 | -
Creatinine iminohydrolase | creatinine + H2O + H+ <-> N-Methylhydantoin + Ammonium | cytoplasm | - | WP_000825013.1 or HMPREF1447_RS04175 or HMPREF1447_RS04165 | -
L-Erythro-4-Hydroxyglutamate:2-Oxoglutarate Aminotransferase | 2-Oxoglutarate + erythro-4-hydroxy-L-glutamate(1-) -> 4-hydroxy-2-oxoglutarate(2-) + L-glutamate | cytoplasm | 2.6.1.1 | WP_001949147.1 or HMPREF1447_RS02840 | -
2-dehydro-3-deoxy-phosphogluconate aldolase | 4-hydroxy-2-oxoglutarate(2-) <-> glyoxylate + Pyruvate | cytoplasm | 4.1.2.14 | (HMPREF1447_RS03865 and HMPREF1447_RS03865) or HMPREF1447_RS03865 | -
gamma-glutamyl-gamma aminobutyric acid dehydrogenase | gamma-glutamyl-gamma-butyraldehyde + H2O + NADP+ <-> gamma-glutamyl-gamma aminobutyric acid + 2 H+ + NADPH | cytoplasm | 1.2.1.- | WP_001949375.1 or HMPREF1447_RS00405 | -
Gamma-glutamyl-gamma aminobutyric acid dehydrogenase, NAD | gamma-glutamyl-gamma-butyraldehyde + H2O + NAD+ <-> gamma-glutamyl-gamma aminobutyric acid + 2 H+ + NADH | cytoplasm | 1.2.1.- | WP_001949375.1 or HMPREF1447_RS00405 | -
Glutathionylspermidine synthetase | ATP + Reduced glutathione + Spermidine -> ADP + Glutathionylspermidine + H+ + phosphate | cytoplasm | 6.3.1.8 | WP_001949875.1 | -
methylthioadenosine nucleosidase | 5-Methylthioadenosine + H2O -> 5-Methylthio-D-ribose + Adenine | cytoplasm | 3.2.2.16 | - | -
L-ProlineNADP+ 5-oxidoreductase | NADP+ + L-proline <-> 1-Pyrroline-5-carboxylate + 2 H+ + NADPH | cytoplasm | 1.5.1.2 | HMPREF1447_RS00780 or WP_001949671.1 | -
L-ProlineNAD+ 5-Oxidoreductase | NAD+ + L-proline -> 1-Pyrroline-5-carboxylate + 2 H+ + NADH | cytoplasm | 1.5.1.2, 1.5.99.8 | HMPREF1447_RS00780 or WP_001949671.1 | -
Proline Dehydrogenase | FAD + L-proline -> 1-Pyrroline-5-carboxylate + FADH2 + H+ | cytoplasm | 1.5.-.-, 1.5.99.8 | HMPREF1447_RS01460 | -
Proline dehydrogenase (trans-4-Hydroxy-L-proline) | trans-4-hydroxy-L-proline + FAD <-> L-1-Pyrroline-3-hydroxy-5-carboxylate + FADH2 + H+ | cytoplasm | 1.5.99.8 | HMPREF1447_RS01460 | -
urease | H2O + 2 H+ + Urea -> CO2 + 2 Ammonium | cytoplasm | 3.5.1.5 | (HMPREF1447_RS01370 and (HMPREF1447_RS01365 or WP_001983539.1) and HMPREF1447_RS01365) or ((HMPREF1447_RS01390 or WP_000238762.1) and HMPREF1447_RS01395 and (WP_033587470.1 or HMPREF1447_RS01385) and (HMPREF1447_RS01380 or WP_000583090.1)) or HMPREF1447_RS03160 | -

Subsystem: Arginine and proline metabolism